Pathway: Sulfur cycle - Candidatus Thiothrix anitrata
KEGG pathway tani01320
Organism: Candidatus Thiothrix anitrata (Prokaryotes > Bacteria > other Gammaproteobacteria > Thiothrix)
Derived from the reference map by orthology, which does not show that the pathway is active here.
Class: Pathway map

Dissimilatory sulfate reduction, sulfate => H2S (module M00596, complete in this genome)
1) Sulfate => Adenylyl sulfate. ATP + Sulfate <=> Diphosphate + Adenylyl sulfate (R00529, EC 2.7.7.4). Catalysed by sulfate adenylyltransferase: sat (J8380_05590).
2) Adenylyl sulfate => Sulfite. AMP + Sulfite + FAD <=> Adenylyl sulfate + FADH2 (R08553, EC 1.8.99.2). Catalysed by adenylylsulfate reductase, subunit A: J8380_05600, J8380_12970; adenylylsulfate reductase, subunit B: aprB (J8380_12965).
3) Sulfite => Protein-trisulfide. Protein-trisulfide + NAD+ + 3 H2O <=> Protein dithiol + Sulfite + NADH + H+ (R00861, EC 1.8.1.22). Catalysed by dissimilatory sulfite reductase alpha subunit: dsrA (J8380_00615); dissimilatory sulfite reductase beta subunit: dsrB (J8380_00610); dissimilatory sulfite reductase flavoprotein subunit: J8380_00575.
4) Protein-trisulfide => Hydrogen sulfide. Hydrogen sulfide + Protein dithiol + 2 p-Benzoquinone <=> Protein-trisulfide + 2 Hydroquinone (R13227, EC 1.8.5.10). Catalysed by [DsrC]-trisulfide reductase subunit M: J8380_00585; [DsrC]-trisulfide reductase subunit K: J8380_00580; [DsrC]-trisulfide reductase subunit J: J8380_00570; [DsrC]-trisulfide reductase subunit O: J8380_00565; [DsrC]-trisulfide reductase subunit P: nrfD (J8380_00560).

Further reactions
- Thiosulfate => Sulfate. Thiosulfate + 5 H2O + 8 Ferricytochrome c <=> 2 Sulfate + 8 Ferrocytochrome c + 10 H+ (R10151). Catalysed by L-cysteine S-thiosulfotransferase: soxA (J8380_05910), soxA (J8380_10970); L-cysteine S-thiosulfotransferase: soxX (J8380_05925), soxX (J8380_10965); S-sulfosulfanyl-L-cysteine sulfohydrolase: soxB (J8380_05855); sulfur-oxidizing protein SoxY: soxY (J8380_05905), soxY (J8380_05920); sulfur-oxidizing protein SoxZ: soxZ (J8380_05900), soxZ (J8380_05915).
- Hydrogen sulfide => Sulfur. Hydrogen sulfide + 2 Ferricytochrome c <=> Sulfur + 2 Ferrocytochrome c + 2 H+ (R09499, EC 1.8.2.3). Catalysed by sulfide dehydrogenase [flavocytochrome c] flavoprotein chain: J8380_01360, J8380_12480, J8380_15060; cytochrome subunit of sulfide dehydrogenase: J8380_15055.
- Links Sulfur and Sulfite + Hydrogen sulfide. 4 Sulfur + 4 H2O + Oxygen <=> 2 Hydrogen sulfide + 2 Sulfite (R07365, EC 1.13.11.55). Catalysed by sulfur oxygenase/reductase: J8380_03350.

Modules complete in this genome
- Sulfur oxidation, SOX system, thiosulfate => sulfate (M00595)
- Dissimilatory sulfate reduction, sulfate => H2S (M00596)
- Sulfide oxidation, sulfide => sulfur (M00985)
